Secondary Metabolites: Cysteine Biosynthesis from Serine (SMP0465784)

Organism: Rhizobium leguminosarum bv. viciae 3841
Category: Metabolite Pathway / Metabolic
Propagated by homology from SMP0000993

Summary:
The pathway starts with a 3-phosphoglyceric acid interacting with an NAD driven D-3-phosphoglycerate dehydrogenase / α-ketoglutarate reductase resulting in an NADH, a hydrogen ion and a phosphohydroxypyruvic acid. This compound then interacts with an L-glutamic acid through a 3-phosphoserine aminotransferase / phosphohydroxythreonine aminotransferase resulting in a oxoglutaric acid and a DL-D-phosphoserine. The latter compound then interacts with a water molecule through a phosphoserine phosphatase resulting in a phosphate and an L-serine. The L-serine interacts with an acetyl-coa through a serine acetyltransferase resulting in a release of a Coenzyme A and a O-Acetylserine. The O-acetylserine then interacts with a hydrogen sulfide through a O-acetylserine sulfhydrylase A resulting in an acetic acid, a hydrogen ion and an L-cysteine